O-Antigen nucleotide sugar biosynthesis - Synechococcus sp. CBW1107
KEGG pathway sycb00541
Organism: Synechococcus sp. CBW1107 (Prokaryotes > Bacteria > Cyanobacteriota > Synechococcus)
Genes are placed on KEGG's reference pathway by orthology. The organism may not use every step.
Only part of this genome's gene assignments is listed here.
Class: Metabolism > Glycan biosynthesis and metabolism

Reactions:
GDP-mannose => GDP-4-dehydro-6-deoxy-D-mannose. GDP-mannose <=> GDP-4-dehydro-6-deoxy-D-mannose + H2O (R00888, EC 4.2.1.47). Catalysed by GDPmannose 4,6-dehydratase: gmd (I1E95_15020).
N-Acetyl-alpha-D-glucosamine 1-phosphate => UDP-N-acetyl-alpha-D-glucosamine. UTP + N-Acetyl-alpha-D-glucosamine 1-phosphate <=> Diphosphate + UDP-N-acetyl-alpha-D-glucosamine (R00416, EC 2.7.7.23). Catalysed by bifunctional UDP-N-acetylglucosamine pyrophosphorylase / glucosamine-1-phosphate N-acetyltransferase: glmU (I1E95_14295).
